One subsystem of AGORA2 Staphylococcus aureus subsp aureus CIGC345D, a genome-scale metabolic model of Staphylococcus aureus subsp aureus CIGC345D, version 2.01: 3 reactions and 2 genes.

reaction | equation | compartment | EC | gene rule | PMID
6, 7-Dihydropteridine Reductase | 6,7-dihydrobiopterin + proton + Nicotinamide adenine dinucleotide - reduced => Nicotinamide adenine dinucleotide + 5,6,7,8-tetrahydrobiopterin | cytosol | 1.5.1.34 | DH57_RS10265 | -
GTP Cyclohydrolase I | GTP + Water => 7,8-dihydroneopterin 3-triphosphate(4-) + Formate + proton | cytosol | 3.5.4.16 | 931457.3.543_2.peg | -
NADPH:6, 7-Dihydropteridine Oxidoreductase Ec:1.5.1.34 | 6,7-dihydrobiopterin + proton + Nicotinamide adenine dinucleotide phosphate - reduced => Nicotinamide adenine dinucleotide phosphate + 5,6,7,8-tetrahydrobiopterin | cytosol | - | DH57_RS10265 | -

Subsystem: Tetrahydrobiopterin metabolism